One subsystem of AGORA2 Streptococcus agalactiae FSL C1 494, a genome-scale metabolic model of Streptococcus agalactiae FSL C1 494, version 2.01: 10 reactions and 17 genes.

1. tRNA uracil 4-sulfurtransferase
   Adenylyl-[ThiS protein] + S-sulfanylcysteine-[IscS protein] + NADPH <-> AMP + HS-[IscS protein] + NADP+ + Thiocarboxy-[ThiS protein]  (cytosol)
   Genes: 1154783.3.705_21.peg

2. thiazole phosphate synthesis
   ATP + L-cysteine + 1-deoxy-D-xylulose 5-phosphate + L-tyrosine -> 4-Hydroxy-benzyl alcohol + 4-Methyl-5-(2-phosphoethyl)-thiazole + L-alanine + AMP + CO2 + H2O + H+ + Diphosphate  (cytosol)
   Genes: unknown genes and (WP_000173345.1 or SAG0024_RS118990 or QOR44_RS05490 or WP_000639608.1) and unknown genes
   MetaNetX MNXR69971

3. thiamine-phosphate diphosphorylase, EC 2.5.1.3
   2-Methyl-4-amino-5-hydroxymethylpyrimidine diphosphate + 4-Methyl-5-(2-phosphoethyl)-thiazole + H+ -> Diphosphate + Thiamin monophosphate  (cytosol)
   Genes: SAG0024_RS113390
   MetaNetX MNXR55960

4. thiamine-phosphate kinase, EC 2.7.4.16
   ATP + Thiamin monophosphate -> ADP + Thiamine diphosphate  (cytosol)
   Genes: WP_000241522.1 or SAG0024_RS122325

5. Thiamine-phosphate diphosphorylase
   2-Methyl-4-amino-5-hydroxymethylpyrimidine diphosphate + 4-Methyl-5-[2-(phosphonooxy)ethyl]-1,3-thiazole-2-carboxylate + 2 H+ <-> CO2 + Diphosphate + Thiamin monophosphate  (cytosol)
   Genes: 1154783.3.1923_5.peg

6. Thiamin Pyrophosphokinase (Ec 2.7.6.2)
   ATP + Thiamin -> AMP + H+ + Thiamine diphosphate  (cytosol)
   Genes: SAG0024_RS116305
   KEGG R00619; MetaNetX MNXR104886

7. thiaminase, EC 3.5.99.2
   H2O + Thiamin -> 4-Amino-5-hydroxymethyl-2-methylpyrimidine + 4-Methyl-5-(2-hydroxyethyl)-thiazole + H+  (cytosol)
   Genes: SAG0024_RS0111915 or (SAG0024_RS113190 or WP_001263959.1)
   MetaNetX MNXR5106

8. hydroxymethylpyrimidine kinase (ATP), EC 2.7.1.49
   4-Amino-5-hydroxymethyl-2-methylpyrimidine + ATP -> 4-Amino-2-methyl-5-phosphomethylpyrimidine + ADP + H+  (cytosol)
   Genes: SAG0024_RS113380
   MetaNetX MNXR2985

9. phosphomethylpyrimidine kinase, EC 2.7.4.7
   4-Amino-2-methyl-5-phosphomethylpyrimidine + ATP -> 2-Methyl-4-amino-5-hydroxymethylpyrimidine diphosphate + ADP  (cytosol)
   Genes: 1154783.3.1925_18.peg
   MetaNetX MNXR69768

10. hydroxyethylthiazole kinase, EC 2.7.1.50
   4-Methyl-5-(2-hydroxyethyl)-thiazole + ATP -> 4-Methyl-5-(2-phosphoethyl)-thiazole + ADP + H+  (cytosol)
   Genes: WP_000280430.1 or SAG0024_RS113385
   MetaNetX MNXR2946

Genes: WP_000280430.1, SAG0024_RS113385, SAG0024_RS113380, 1154783.3.1925_18.peg, 1154783.3.705_21.peg, WP_000173345.1, SAG0024_RS118990, QOR44_RS05490, WP_000639608.1, SAG0024_RS116305, SAG0024_RS0111915, SAG0024_RS113190, WP_001263959.1, WP_000241522.1, SAG0024_RS122325, SAG0024_RS113390, 1154783.3.1923_5.peg

Subsystem: Thiamine metabolism